EMBL GEMs Anaerococcus vaginalis PH9: 4 hydroxyphenylacetate catabolism
Organism: Anaerococcus vaginalis PH9
6 reactions and 1 gene.
The model file names no subsystems; reactions are grouped by the subsystem or pathway that their identifiers have in BiGG, VMH, KEGG or MetaCyc, so a group may be only a fragment of its pathway.

1. 4 hydroxyphenylacetate 3 monooxygenase FADH2, EC 1.14.14.9
   Flavin adenine dinucleotide reduced + O2 + 4-Hydroxyphenylacetate -> Flavin adenine dinucleotide oxidized + H2O + 3-4-Dihydroxyphenylacetate  (cytosol)

2. 3 4 dihydroxyphenylacetate 2 3 dioxygenase, EC 1.13.11.15
   O2 + 3-4-Dihydroxyphenylacetate -> H+ + 2-Hydroxy-5-carboxymethylmuconate-Semialdehyde  (cytosol)

3. 5 carboxymethyl 2 hydroxymuconate delta isomerase, EC 5.3.3.10
   5-Carboxymethyl-2-hydroxymuconate -> 5-Carboxy-2-oxohept-3-enedioate  (cytosol)

4. 5 carboxy 2 oxohept 3 enedioate decarboxylation
   H+ + 5-Carboxy-2-oxohept-3-enedioate -> CO2 + 2-Hydroxyhepta-2-4-dienedioate  (cytosol)
   Genes: WP_019117068.1

5. 2hh24dd hydratase
   H2O + 2-Hydroxyhepta-2-4-dienedioate -> 4-Hydroxy-2-ketopimelate  (cytosol)

6. 4h2kpi Lyase, EC 4.1.2.52
   4-Hydroxy-2-ketopimelate -> Pyruvate + Succinic semialdehyde  (cytosol)